One subsystem of KBase model GCF_000024885.1, a genome-scale metabolic model of Sulfurospirillum deleyianum DSM 6946: 3 reactions and 2 genes.
The model file names no subsystems; reactions are grouped by the subsystem or pathway that their identifiers have in BiGG, VMH, KEGG or MetaCyc, so a group may be only a fragment of its pathway.

reaction | equation | compartment | EC | gene rule | PMID
alanine racemase | L-Alanine <=> D-Alanine | cytosol | 5.1.1.1 | SDEL_RS01925 | -
D-Alanine:2-oxoglutarate aminotransferase | 2-Oxoglutarate + D-Alanine <=> Pyruvate + D-Glutamate | cytosol | 2.6.1.21 | SDEL_RS06140 | -
D-AlanineD-Alanine ligase (ADP-forming) | ATP + 2 D-Alanine => ADP + Phosphate + H+ + Ala-Ala | cytosol | 6.3.2.4 | - | -

Subsystem: D-Alanine metabolism